AGORA2 Streptococcus agalactiae CCUG 37430: Geraniol degradation
Organism: Streptococcus agalactiae CCUG 37430
3 reactions and 5 genes.

- H2O + NAD+ + trans-Citral <-> Geranic acid + 2 H+ + NADH in the cytosol. geranial:NAD+ oxidoreductase, encoded by SAG0058_RS111605 or WP_000542446.1.
- 3-Hydroxy-5-methylhex-4-enoyl-CoA + NAD+ <-> 5-Methyl-3-oxo-4-hexenoyl-CoA + H+ + NADH in the cytosol. 3-hydroxy-5-methylhex-4-enoyl-CoA:NAD+ oxidoreductase, encoded by SAG0058_RS117805.
- 3-Hydroxy-3-(4-methylpent-3-en-1-yl)glutaryl-CoA <-> 7-Methyl-3-oxo-6-octenoyl-CoA + Acetate in the cytosol. 3-hydroxy-3-(4-methylpent-3-en-1-yl)glutaryl-CoA acetate-lyase, encoded by WP_000654092.1 or SAG0058_RS118685.

Genes: SAG0058_RS111605, WP_000542446.1, SAG0058_RS117805, WP_000654092.1, SAG0058_RS118685